diacylglycerol synthesis, chloroplast in an organism or community that the file does not name
Subsystem of Model Exported from COBRA Toolbox (emilpaulitz/PCM), a genome-scale metabolic model of an organism or community that the file does not name. It holds 10 reactions and 2 genes.

reaction | equation | compartment | EC | gene rule | PMID
phosphatic acid phosphatase | H2O, water [chloroplast] + [GP1001] PA(16:0/16:0) [chloroplastMembrane] + 0.0200612 prot_G00694 [chloroplast] -> Orthophosphate [chloroplast] + [GL0201] DG(16:0/16:0) [chloroplastMembrane] | several | 3.1.3.4 | ATIshikawa_3G46270 | -
phosphatic acid phosphatase | H2O, water [chloroplast] + [GP1001] PA(16:0/16:0) [chloroplastMembrane] + 0.0206662 prot_G01257 [chloroplast] -> Orthophosphate [chloroplast] + [GL0201] DG(16:0/16:0) [chloroplastMembrane] | several | 3.1.3.4 | ATIshikawa_5G64870 | -
phosphatic acid phosphatase | H2O, water [chloroplast] + [GP1001] PA(18:1(9Z)/16:0), prokaryotic [chloroplastMembrane] + 0.0200612 prot_G00694 [chloroplast] -> Orthophosphate [chloroplast] + [GL0201] DG(18:1(9Z)/16:0), prokaryotic [chloroplastMembrane] | several | 3.1.3.4 | ATIshikawa_3G46270 | -
phosphatic acid phosphatase | H2O, water [chloroplast] + [GP1001] PA(18:1(9Z)/16:0), prokaryotic [chloroplastMembrane] + 0.0206662 prot_G01257 [chloroplast] -> Orthophosphate [chloroplast] + [GL0201] DG(18:1(9Z)/16:0), prokaryotic [chloroplastMembrane] | several | 3.1.3.4 | ATIshikawa_5G64870 | -
phosphatic acid phosphatase | H2O, water [chloroplast] + [GP1001] PA(16:0/18:2(9Z,12Z)), eukaryotic [chloroplastMembrane] + 0.0200612 prot_G00694 [chloroplast] -> Orthophosphate [chloroplast] + [GL0201] DG(16:0/18:2(9Z,12Z)), eukaryotic [chloroplastMembrane] | several | 3.1.3.4 | ATIshikawa_3G46270 | -
phosphatic acid phosphatase | H2O, water [chloroplast] + [GP1001] PA(16:0/18:2(9Z,12Z)), eukaryotic [chloroplastMembrane] + 0.0206662 prot_G01257 [chloroplast] -> Orthophosphate [chloroplast] + [GL0201] DG(16:0/18:2(9Z,12Z)), eukaryotic [chloroplastMembrane] | several | 3.1.3.4 | ATIshikawa_5G64870 | -
phosphatic acid phosphatase | H2O, water [chloroplast] + [GP1001] PA(18:2(9Z,12Z)/18:2(9Z,12Z)) [chloroplastMembrane] + 0.0200612 prot_G00694 [chloroplast] -> Orthophosphate [chloroplast] + [GL0201] DG(18:2(9Z,12Z)/18:2(9Z,12Z)) [chloroplastMembrane] | several | 3.1.3.4 | ATIshikawa_3G46270 | -
phosphatic acid phosphatase | H2O, water [chloroplast] + [GP1001] PA(18:2(9Z,12Z)/18:2(9Z,12Z)) [chloroplastMembrane] + 0.0206662 prot_G01257 [chloroplast] -> Orthophosphate [chloroplast] + [GL0201] DG(18:2(9Z,12Z)/18:2(9Z,12Z)) [chloroplastMembrane] | several | 3.1.3.4 | ATIshikawa_5G64870 | -
phosphatic acid phosphatase | H2O, water [chloroplast] + [GP1001] PA(18:1(9Z)_18:2(9Z,12Z)) [chloroplastMembrane] + 0.0200612 prot_G00694 [chloroplast] -> Orthophosphate [chloroplast] + [GL0201] DG(18:1(9Z)_18:2(9Z,12Z)) [chloroplastMembrane] | several | 3.1.3.4 | ATIshikawa_3G46270 | -
phosphatic acid phosphatase | H2O, water [chloroplast] + [GP1001] PA(18:1(9Z)_18:2(9Z,12Z)) [chloroplastMembrane] + 0.0206662 prot_G01257 [chloroplast] -> Orthophosphate [chloroplast] + [GL0201] DG(18:1(9Z)_18:2(9Z,12Z)) [chloroplastMembrane] | several | 3.1.3.4 | ATIshikawa_5G64870 | -

Genes: ATIshikawa_3G46270, ATIshikawa_5G64870